Cardiolipin Biosynthesis CL(i-14:0/18:2(9Z,11Z)/21:0/24:0) (SMP0242280, PW244032)

Organism: Homo sapiens
Category: Metabolite Pathway / Metabolic

Summary:
Cardiolipin (CL) is an important component of the inner mitochondrial membrane where it constitutes about 20% of the total lipid composition. It is essential for the optimal function of numerous enzymes that are involved in mitochondrial energy metabolism (Wikipedia). Cardiolipin biosynthesis occurs mainly in the mitochondria, but there also exists an alternative synthesis route for CDP-diacylglycerol that takes place in the endoplasmic reticulum. This second route may supplement this pathway. All membrane-localized enzymes are coloured dark green in the image. First, dihydroxyacetone phosphate (or glycerone phosphate) from glycolysis is used by the cytosolic enzyme glycerol-3-phosphate dehydrogenase [NAD(+)] to synthesize sn-glycerol 3-phosphate. Second, the mitochondrial outer membrane enzyme glycerol-3-phosphate acyltransferase esterifies an acyl-group to the sn-1 position of sn-glycerol 3-phosphate to form 1-acyl-sn-glycerol 3-phosphate (lysophosphatidic acid or LPA). Third, the enzyme 1-acyl-sn-glycerol-3-phosphate acyltransferase converts LPA into phosphatidic acid (PA or 1,2-diacyl-sn-glycerol 3-phosphate) by esterifying an acyl-group to the sn-2 position of the glycerol backbone. PA is then transferred to the inner mitochondrial membrane to continue cardiolipin synthesis. Fourth, magnesium-dependent phosphatidate cytidylyltransferase catalyzes the conversion of PA into CDP-diacylglycerol. Fifth, CDP-diacylglycerol--glycerol-3-phosphate 3-phosphatidyltransferase synthesizes phosphatidylglycerophosphate (PGP). Sixth, phosphatidylglycerophosphatase and protein-tyrosine phosphatase dephosphorylates PGP to form phosphatidylglycerol (PG). Last, cardiolipin synthase catalyzes the synthesis of cardiolipin by transferring a phosphatidyl group from a second CDP-diacylglycerol to PG. It requires a divalent metal cation cofactor.

Proteins:
Glycerol-3-phosphate dehydrogenase [NAD(+)], cytoplasmic (GPD1, P21695); 1-Acyl-sn-glycerol-3-phosphate acyltransferase epsilon (AGPAT5, Q9NUQ2); Phosphatidate cytidylyltransferase 2 (CDS2, O95674); CDP-diacylglycerol--glycerol-3-phosphate 3-phosphatidyltransferase, mitochondrial (PGS1, Q32NB8); Phosphatidylglycerophosphatase and protein-tyrosine phosphatase 1 (PTPMT1, Q8WUK0); Cardiolipin synthase (CRLS1, Q9UJA2); Glycerol-3-phosphate acyltransferase

Genes in the diagram:
GPAM

Metabolites:
(9Z,11Z)-Octadecadienoyl-CoA; CDP-DG(i-14:0/18:2(9Z,11Z)); Coenzyme A; Cytidine monophosphate; Cytidine triphosphate; Dihydroxyacetone phosphate; Glycerol 3-phosphate; Hydrogen Ion; Isotetradecanoyl-CoA; LysoPA(i-14:0/0:0); NAD; NADH; PG(16:0/16:0); Phosphate; Pyrophosphate; Water

Reactions among these elements:
1. Dihydroxyacetone phosphate + NADH => Glycerol 3-phosphate + NAD; enzyme: Glycerol-3-phosphate dehydrogenase [NAD(+)], cytoplasmic (GPD1)
2. Isotetradecanoyl-CoA + Glycerol 3-phosphate => Coenzyme A + LysoPA(i-14:0/0:0); enzyme: Glycerol-3-phosphate acyltransferase (GPAM)

References:
PMID 16678169, PMID 21173190, PMID 22409430, PMID 16460752, PMID 24549054, PMID 7772607, PMID 14702039, PMID 17974005